One subsystem of Path2Models BMID000000141239, a genome-scale metabolic model of Clostridium beijerinckii (strain ATCC 51743 / NCIMB 8052): 1 reaction and 1 gene.
The model assigns no subsystems; reactions are grouped by the KEGG pathway of their KEGG reaction, so a group may be only a fragment of its pathway. Arrows are two-way because the pipeline did not curate directions.

1. delta2-isopentenyl-diphosphate:tRNA isopentenyltransferase, EC 2.5.1.75, 2.5.1.8
   Dimethylallyl diphosphate + polynucleotide ⇌ diphosphate(3-) + tRNA containing 6-isopentenyladenosine  (intracellular)
   Genes: Cbei_2564
   KEGG R01122

Subsystem: Zeatin biosynthesis